# Cardiolipin Biosynthesis CL(10:0/10:0/23:0/24:0) (SMP0597207)

Organism: Rattus norvegicus
Category: Metabolite Pathway / Metabolic
Propagated by homology from SMP0175574

## Description
Cardiolipin (CL) is an important component of the inner mitochondrial membrane where it constitutes about 20% of the total lipid composition. It is essential for the optimal function of numerous enzymes that are involved in mitochondrial energy metabolism (Wikipedia). Cardiolipin biosynthesis occurs mainly in the mitochondria, but there also exists an alternative synthesis route for CDP-diacylglycerol that takes place in the endoplasmic reticulum. This second route may supplement this pathway. All membrane-localized enzymes are coloured dark green in the image. First, dihydroxyacetone phosphate (or glycerone phosphate) from glycolysis is used by the cytosolic enzyme glycerol-3-phosphate dehydrogenase [NAD(+)] to synthesize sn-glycerol 3-phosphate. Second, the mitochondrial outer membrane enzyme glycerol-3-phosphate acyltransferase esterifies an acyl-group to the sn-1 position of sn-glycerol 3-phosphate to form 1-acyl-sn-glycerol 3-phosphate (lysophosphatidic acid or LPA). Third, the enzyme 1-acyl-sn-glycerol-3-phosphate acyltransferase converts LPA into phosphatidic acid (PA or 1,2-diacyl-sn-glycerol 3-phosphate) by esterifying an acyl-group to the sn-2 position of the glycerol backbone. PA is then transferred to the inner mitochondrial membrane to continue cardiolipin synthesis. Fourth, magnesium-dependent phosphatidate cytidylyltransferase catalyzes the conversion of PA into CDP-diacylglycerol. Fifth, CDP-diacylglycerol--glycerol-3-phosphate 3-phosphatidyltransferase synthesizes phosphatidylglycerophosphate (PGP). Sixth, phosphatidylglycerophosphatase and protein-tyrosine phosphatase dephosphorylates PGP to form phosphatidylglycerol (PG). Last, cardiolipin synthase catalyzes the synthesis of cardiolipin by transferring a phosphatidyl group from a second CDP-diacylglycerol to PG. It requires a divalent metal cation cofactor.

## References
PMID 15057822, PMID 22673903, PMID 15489334, PMID 15632090